ecoli_k12_genome (kshitijtandon/fisabio-gapseq-workshop): CDP-diacylglycerol biosynthesis II
Organism: an organism or community that the file does not name
51 reactions and 5 genes.

1. sn-Glycerol-3-phosphate:NAD+ 2-oxidoreductase (rxn00611_c0), EC 1.1.1.94
   H+ + NADH + Glycerone-phosphate → NAD + Glycerol-3-phosphate  (cytosol)
   Genes: NP_418065.1

2. Acyl-CoA:sn-glycerol-3-phosphate 2-O-acyltransferase (rxn07173_c0), EC 2.3.1.15
   Glycerol-3-phosphate + Acyl-CoA → CoA + 2-Acyl-sn-glycerol 3-phosphate  (cytosol)
   Genes: NP_417531.1 or NP_418465.4

3. Acyl-CoA:2-acyl-sn-glycerol-3-phosphate O-acyltransferase (rxn06141_c0), EC 2.3.1.51
   Acyl-CoA + 2-Acyl-sn-glycerol 3-phosphate → H+ + CoA + 1,2-diacyl-sn-glycerol 3-phosphate  (cytosol)
   Genes: NP_417490.1

4. CTP:phosphatidate cytidyltransferase (rxn06043_c0), EC 2.7.7.41
   CTP + 1,2-diacyl-sn-glycerol 3-phosphate ⇌ PPi + H+ + CDP-diacylglycerol  (cytosol)
   Genes: NP_415927.1

5. glycerol-3-phosphate acyltransferase (C12:0) (rxn08546_c0), EC 2.3.1.15
   Glycerol-3-phosphate + Dodecanoyl-ACP → ACP + 1-dodecanoyl-sn-glycerol 3-phosphate  (cytosol)
   Genes: NP_417531.1 or NP_418465.4

6. 1-tetradecanoyl-sn-glycerol 3-phosphate O-acyltransferase (n-C14:0) (rxn08084_c0), EC 2.3.1.51
   H+ + Myristoyl-ACP + 1-tetradecanoyl-sn-glycerol 3-phosphate ⇌ ACP + 1,2-ditetradecanoyl-sn-glycerol 3-phosphate  (cytosol)
   Genes: NP_417490.1

7. glycerol-3-phosphate acyltransferase (C14:0) (rxn08547_c0), EC 2.3.1.15
   Glycerol-3-phosphate + Myristoyl-ACP ⇌ ACP + 1-tetradecanoyl-sn-glycerol 3-phosphate  (cytosol)
   Genes: NP_417531.1 or NP_418465.4

8. myristoyl-1-acylglycerol-3-phosphate O-acyltransferase (rxn10212_c0), EC 2.3.1.51
   H+ + Myristoyl-CoA + 1-tetradecanoyl-sn-glycerol 3-phosphate → CoA + 1,2-ditetradecanoyl-sn-glycerol 3-phosphate  (cytosol)
   Genes: NP_417490.1

9. CDP-diacylglycerol synthetase (n-C14:0) (rxn08307_c0), EC 2.7.7.41
   CTP + 1,2-ditetradecanoyl-sn-glycerol 3-phosphate → PPi + H+ + CDP-1,2-ditetradecanoylglycerol  (cytosol)
   Genes: NP_415927.1

10. 1-tetradecanoyl-sn-glycerol 3-phosphate O-acyltransferase (n-C12:0) (rxn08083_c0), EC 2.3.1.51
   H+ + Dodecanoyl-ACP + 1-dodecanoyl-sn-glycerol 3-phosphate → ACP + 1,2-didodecanoyl-sn-glycerol 3-phosphate  (cytosol)
   Genes: NP_417490.1

11. CDP-diacylglycerol synthetase (n-C12:0) (rxn08306_c0), EC 2.7.7.41
   CTP + 1,2-didodecanoyl-sn-glycerol 3-phosphate → PPi + H+ + CDP-1,2-didodecanoylglycerol  (cytosol)
   Genes: NP_415927.1

12. glycerol-3-phosphate acyltransferase (C14:1) (rxn08548_c0), EC 2.3.1.15
   H+ + Glycerol-3-phosphate + Tetradecenoyl-ACP → ACP + 1-tetradec-7-enoyl-sn-glycerol 3-phosphate  (cytosol)
   Genes: NP_417531.1 or NP_418465.4

13. 1-tetradec-7-enoyl-sn-glycerol 3-phosphate O-acyltransferase (n-C14:1) (rxn08085_c0), EC 2.3.1.51
   Tetradecenoyl-ACP + 1-tetradec-7-enoyl-sn-glycerol 3-phosphate → ACP + 1,2-ditetradec-7-enoyl-sn-glycerol 3-phosphate  (cytosol)
   Genes: NP_417490.1

14. CDP-diacylglycerol synthetase (n-C14:1) (rxn08308_c0), EC 2.7.7.41
   CTP + 1,2-ditetradec-7-enoyl-sn-glycerol 3-phosphate → PPi + H+ + CDP-1,2-ditetradec-7-enoylglycerol  (cytosol)
   Genes: NP_415927.1

15. glycerol-3-phosphate acyltransferase (C16:0) (rxn08549_c0), EC 2.3.1.15
   H+ + Glycerol-3-phosphate + Palmitoyl-ACP → ACP + 1-hexadecanoyl-sn-glycerol 3-phosphate  (cytosol)
   Genes: NP_417531.1 or NP_418465.4

16. 1-hexadecanoyl-sn-glycerol 3-phosphate O-acyltransferase (n-C16:0) (rxn08086_c0), EC 2.3.1.51
   Palmitoyl-ACP + 1-hexadecanoyl-sn-glycerol 3-phosphate → ACP + 1,2-dihexadecanoyl-sn-glycerol 3-phosphate  (cytosol)
   Genes: NP_417490.1

17. CDP-diacylglycerol synthetase (n-C16:0) (rxn08309_c0), EC 2.7.7.41
   CTP + 1,2-dihexadecanoyl-sn-glycerol 3-phosphate → PPi + H+ + CDP-1,2-dihexadecanoylglycerol  (cytosol)
   Genes: NP_415927.1

18. glycerol-3-phosphate: acyl-coa acyltransferase (16:0) (rxn10202_c0), EC 2.3.1.15
   CoA + 1-hexadecanoyl-sn-glycerol 3-phosphate → H+ + Glycerol-3-phosphate + Palmitoyl-CoA  (cytosol)
   Genes: NP_417531.1 or NP_418465.4

19. glycerol-3-phosphate acyltransferase (C16:1) (rxn08550_c0), EC 2.3.1.15
   H+ + Glycerol-3-phosphate + Hexadecenoyl-ACP → ACP + 1-hexadec-9-enoyl-sn-glycerol 3-phosphate  (cytosol)
   Genes: NP_417531.1 or NP_418465.4

20. 1-hexadec-7-enoyl-sn-glycerol 3-phosphate O-acyltransferase (n-C16:1) (rxn08087_c0), EC 2.3.1.51
   Hexadecenoyl-ACP + 1-hexadec-9-enoyl-sn-glycerol 3-phosphate → ACP + 1,2-dihexadec-9-enoyl-sn-glycerol 3-phosphate  (cytosol)
   Genes: NP_417490.1

21. CDP-diacylglycerol synthetase (n-C16:1) (rxn08310_c0), EC 2.7.7.41
   CTP + 1,2-dihexadec-9-enoyl-sn-glycerol 3-phosphate → PPi + H+ + CDP-1,2-dihexadec-9-enoylglycerol  (cytosol)
   Genes: NP_415927.1

22. glycerol-3-phosphate acyltransferase (C18:0) (rxn08551_c0), EC 2.3.1.15
   Glycerol-3-phosphate + Octadecanoyl-ACP → ACP + 1-octadecanoyl-sn-glycerol 3-phosphate  (cytosol)
   Genes: NP_417531.1 or NP_418465.4

23. 1-octadecanoyl-sn-glycerol 3-phosphate O-acyltransferase (n-C18:0) (rxn08088_c0), EC 2.3.1.51
   H+ + Octadecanoyl-ACP + 1-octadecanoyl-sn-glycerol 3-phosphate → ACP + 1,2-dioctadecanoyl-sn-glycerol 3-phosphate  (cytosol)
   Genes: NP_417490.1

24. CDP-diacylglycerol synthetase (n-C18:0) (rxn08311_c0), EC 2.7.7.41
   CTP + 1,2-dioctadecanoyl-sn-glycerol 3-phosphate → PPi + H+ + CDP-1,2-dioctadecanoylglycerol  (cytosol)
   Genes: NP_415927.1

25. stearoyl-1-acylglycerol-3-phosphate O-acyltransferase (rxn10213_c0), EC 2.3.1.51
   H+ + 1-octadecanoyl-sn-glycerol 3-phosphate + strcoa → CoA + 1,2-dioctadecanoyl-sn-glycerol 3-phosphate  (cytosol)
   Genes: NP_417490.1

26. glycerol-3-phosphate acyltransferase (C18:1) (rxn08552_c0), EC 2.3.1.15
   H+ + Glycerol-3-phosphate + Octadecenoyl-ACP → ACP + 1-octadec-11-enoyl-sn-glycerol 3-phosphate  (cytosol)
   Genes: NP_417531.1 or NP_418465.4

27. 1-octadec-7-enoyl-sn-glycerol 3-phosphate O-acyltransferase (n-C18:1) (rxn08089_c0), EC 2.3.1.51
   Octadecenoyl-ACP + 1-octadec-11-enoyl-sn-glycerol 3-phosphate → ACP + 1,2-dioctadec-11-enoyl-sn-glycerol 3-phosphate  (cytosol)
   Genes: NP_417490.1

28. CDP-diacylglycerol synthetase (n-C18:1) (rxn08312_c0), EC 2.7.7.41
   CTP + 1,2-dioctadec-11-enoyl-sn-glycerol 3-phosphate → PPi + H+ + CDP-1,2-dioctadec-11-enoylglycerol  (cytosol)
   Genes: NP_415927.1

29. myristoyl-glycerol-3-phosphate O-acyltransferase (rxn10203_c0), EC 2.3.1.15
   Glycerol-3-phosphate + Myristoyl-CoA → CoA + 1-tetradecanoyl-sn-glycerol 3-phosphate  (cytosol)
   Genes: NP_417531.1 or NP_418465.4

30. acyl-CoA:sn-glycerol-3-phosphate 1-O-acyltransferase (rxn10204_c0), EC 2.3.1.15
   Glycerol-3-phosphate + strcoa → CoA + 1-octadecanoyl-sn-glycerol 3-phosphate  (cytosol)
   Genes: NP_417531.1 or NP_418465.4

31. isoheptadecanoyl-glycerol-3-phosphate O-acyltransferase (rxn10205_c0), EC 2.3.1.15
   Glycerol-3-phosphate + fa11coa → CoA + 1-isoheptadecanoyl-sn-glycerol 3-phosphate  (cytosol)
   Genes: NP_417531.1 or NP_418465.4

32. isoheptadecanoyl-1-acylglycerol-3-phosphate O-acyltransferase (rxn10214_c0), EC 2.3.1.51
   fa11coa + 1-isoheptadecanoyl-sn-glycerol 3-phosphate → H+ + CoA + 1,2-diisoheptadecanoyl-sn-glycerol 3-phosphate  (cytosol)
   Genes: NP_417490.1

33. isoheptadecanoyl-phosphatidate cytidylyltransferase (rxn10220_c0), EC 2.7.7.41
   CTP + 1,2-diisoheptadecanoyl-sn-glycerol 3-phosphate ⇌ PPi + H+ + CDP-1,2-diisoheptadecanoylglycerol  (cytosol)
   Genes: NP_415927.1

34. anteisoheptadecanoyl-glycerol-3-phosphate O-acyltransferase (rxn10206_c0), EC 2.3.1.15
   Glycerol-3-phosphate + fa12coa → CoA + 1-anteisoheptadecanoyl-sn-glycerol 3-phosphate  (cytosol)
   Genes: NP_417531.1 or NP_418465.4

35. anteisoheptadecanoyl-1-acylglycerol-3-phosphate O-acyltransferase (rxn10215_c0), EC 2.3.1.51
   fa12coa + 1-anteisoheptadecanoyl-sn-glycerol 3-phosphate → H+ + CoA + 1,2-dianteisoheptadecanoyl-sn-glycerol 3-phosphate  (cytosol)
   Genes: NP_417490.1

36. anteisoheptadecanoyl-phosphatidate cytidylyltransferase (rxn10221_c0), EC 2.7.7.41
   CTP + 1,2-dianteisoheptadecanoyl-sn-glycerol 3-phosphate ⇌ PPi + H+ + CDP-1,2-dianteisoheptadecanoylglycerol  (cytosol)
   Genes: NP_415927.1

37. isotetradecanoyl-glycerol-3-phosphate O-acyltransferase (rxn10207_c0), EC 2.3.1.15
   Glycerol-3-phosphate + fa1coa → CoA + 1-isotetradecanoyl-sn-glycerol 3-phosphate  (cytosol)
   Genes: NP_417531.1 or NP_418465.4

38. isotetradecanoyl-1-acylglycerol-3-phosphate O-acyltransferase (rxn10216_c0), EC 2.3.1.51
   fa1coa + 1-isotetradecanoyl-sn-glycerol 3-phosphate → H+ + CoA + 1,2-diisotetradecanoyl-sn-glycerol 3-phosphate  (cytosol)
   Genes: NP_417490.1

39. isotetradecanoyl-phosphatidate cytidylyltransferase (rxn10222_c0), EC 2.7.7.41
   CTP + 1,2-diisotetradecanoyl-sn-glycerol 3-phosphate ⇌ PPi + H+ + CDP-1,2-diisotetradecanoylglycerol  (cytosol)
   Genes: NP_415927.1

40. isopentadecanoyl-glycerol-3-phosphate O-acyltransferase (rxn10208_c0), EC 2.3.1.15
   Glycerol-3-phosphate + fa3coa → CoA + 1-isopentadecanoyl-sn-glycerol 3-phosphate  (cytosol)
   Genes: NP_417531.1 or NP_418465.4

41. isopentadecanoyl-1-acylglycerol-3-phosphate O-acyltransferase (rxn10217_c0), EC 2.3.1.51
   fa3coa + 1-isopentadecanoyl-sn-glycerol 3-phosphate → H+ + CoA + 1,2-diisopentadecanoyl-sn-glycerol 3-phosphate  (cytosol)
   Genes: NP_417490.1

42. isopentadecanoyl-phosphatidate cytidylyltransferase (rxn10223_c0), EC 2.7.7.41
   CTP + 1,2-diisopentadecanoyl-sn-glycerol 3-phosphate ⇌ PPi + H+ + CDP-1,2-diisopentadecanoylglycerol  (cytosol)
   Genes: NP_415927.1

43. anteisopentadecanoyl-glycerol-3-phosphate O-acyltransferase (rxn10209_c0), EC 2.3.1.15
   Glycerol-3-phosphate + fa4coa → CoA + 1-anteisopentadecanoyl-sn-glycerol 3-phosphate  (cytosol)
   Genes: NP_417531.1 or NP_418465.4

44. anteisopentadecanoyl-1-acylglycerol-3-phosphate O-acyltransferase (rxn10218_c0), EC 2.3.1.51
   fa4coa + 1-anteisopentadecanoyl-sn-glycerol 3-phosphate → H+ + CoA + 1,2-dianteisopentadecanoyl-sn-glycerol 3-phosphate  (cytosol)
   Genes: NP_417490.1

45. anteisopentadecanoyl-phosphatidate cytidylyltransferase (rxn10224_c0), EC 2.7.7.41
   CTP + 1,2-dianteisopentadecanoyl-sn-glycerol 3-phosphate ⇌ PPi + H+ + CDP-1,2-dianteisopentadecanoylglycerol  (cytosol)
   Genes: NP_415927.1

46. isohexadecanoyl-glycerol-3-phosphate O-acyltransferase (rxn10210_c0), EC 2.3.1.15
   Glycerol-3-phosphate + fa6coa → CoA + 1-isohexadecanoyl-sn-glycerol 3-phosphate  (cytosol)
   Genes: NP_417531.1 or NP_418465.4

47. isohexadecanoyl-1-acylglycerol-3-phosphate O-acyltransferase (rxn10219_c0), EC 2.3.1.51
   fa6coa + 1-isohexadecanoyl-sn-glycerol 3-phosphate → H+ + CoA + 1,2-diisohexadecanoyl-sn-glycerol 3-phosphate  (cytosol)
   Genes: NP_417490.1

48. isohexadecanoyl-phosphatidate cytidylyltransferase (rxn10225_c0), EC 2.7.7.41
   CTP + 1,2-diisohexadecanoyl-sn-glycerol 3-phosphate ⇌ PPi + H+ + CDP-1,2-diisohexadecanoylglycerol  (cytosol)
   Genes: NP_415927.1

49. palmitoyl-1-acylglycerol-3-phosphate O-acyltransferase (rxn10211_c0), EC 2.3.1.51
   Palmitoyl-CoA + 1-hexadecanoyl-sn-glycerol 3-phosphate → CoA + 1,2-dihexadecanoyl-sn-glycerol 3-phosphate  (cytosol)
   Genes: NP_417490.1

50. sn-Glycerol-3-phosphate:NADP+ 2-oxidoreductase (rxn00612_c0), EC 1.1.1.94
   H+ + NADPH + Glycerone-phosphate → NADP + Glycerol-3-phosphate  (cytosol)
   Genes: NP_418065.1

51. CDP-2-O-(3'-hydroxy)geranyl-3-O-geranyl-sn-glycerol synthase (rxn10457_c0), EC 2.7.7.41
   CTP + 2-O-(3’-hydroxy)geranyl-3-O-geranyl-sn-glycerol → PPi + CDP-2-O-(3’-hydroxy)geranyl-3-O-geranyl-sn-glycerol  (cytosol)
   Genes: NP_415927.1